# Cardiolipin Biosynthesis CL(i-13:0/i-22:0/a-13:0/i-17:0) (SMP0060203, PW061152)

Organism: Homo sapiens
Category: Disease

## Summary
Cardiolipin (CL) is an important component of the inner mitochondrial membrane where it constitutes about 20% of the total lipid composition. It is essential for the optimal function of numerous enzymes that are involved in mitochondrial energy metabolism. (Wikipedia) Cardiolipin biosynthesis occurs mainly in the mitochondria, but there also exists an alternative synthesis route for CDP-diacylglycerol that takes place in the endoplasmic reticulum. This second route may supplement this pathway. All membrane-localized enzymes are coloured dark green in the image. First, dihydroxyacetone phosphate (or glycerone phosphate) from glycolysis is used by the cytosolic enzyme glycerol-3-phosphate dehydrogenase [NAD(+)] to synthesize sn-glycerol 3-phosphate. Second, the mitochondrial outer membrane enzyme glycerol-3-phosphate acyltransferase esterifies an acyl-group to the sn-1 position of sn-glycerol 3-phosphate to form 1-acyl-sn-glycerol 3-phosphate (lysophosphatidic acid or LPA). Third, the enzyme 1-acyl-sn-glycerol-3-phosphate acyltransferase converts LPA into phosphatidic acid (PA or 1,2-diacyl-sn-glycerol 3-phosphate) by esterifying an acyl-group to the sn-2 position of the glycerol backbone. PA is then transferred to the inner mitochondrial membrane to continue cardiolipin synthesis. Fourth, magnesium-dependent phosphatidate cytidylyltransferase catalyzes the conversion of PA into CDP-diacylglycerol. Fifth, CDP-diacylglycerol--glycerol-3-phosphate 3-phosphatidyltransferase synthesizes phosphatidylglycerophosphate (PGP). Sixth, phosphatidylglycerophosphatase and protein-tyrosine phosphatase dephosphorylates PGP to form phosphatidylglycerol (PG). Last, cardiolipin synthase catalyzes the synthesis of cardiolipin by transferring a phosphatidyl group from a second CDP-diacylglycerol to PG. It requires a divalent metal cation cofactor. Newly synthesized cardiolipins undergo remodeling, a process carried out by the enzyme tafazzin. A mutated tafazzin gene disrupts this post-synthetic remodeling and causes Barth syndrome (BTHS), an X-linked human disease (PMID: 16973164). BTHS patients seem to lack acyl specificity and consequently, many potential cardiolipin species can exist (PMID: 16226238).

## Steps
1. NADH + Dihydroxyacetone phosphate + Hydrogen Ion => NAD + Glycerol 3-phosphate; enzyme: Glycerol-3-phosphate dehydrogenase [NAD(+)], cytoplasmic (GPD1)
2. Isotridecanoyl-CoA + Glycerol 3-phosphate => Coenzyme A + LPA(i-13:0/0:0); enzyme: Glycerol-3-phosphate acyltransferase 1, mitochondrial (GPAM)
3. LPA(i-13:0/0:0) + Isodocosanoyl-CoA => Coenzyme A + PA(i-13:0/i-22:0); enzyme: 1-acyl-sn-glycerol-3-phosphate acyltransferase epsilon (AGPAT5)
4. Cytidine triphosphate + PA(i-13:0/i-22:0) => CDP-DG(i-13:0/i-22:0) + Pyrophosphate; enzyme: Phosphatidate cytidylyltransferase 2 (CDS2); EC 2.7.7.41
5. CDP-DG(i-13:0/i-22:0) + Glycerol 3-phosphate => Cytidine monophosphate + PGP(i-13:0/i-22:0); enzyme: CDP-diacylglycerol--glycerol-3-phosphate 3-phosphatidyltransferase, mitochondrial (PGS1); EC 2.7.8.5
6. Water + PGP(i-13:0/i-22:0) => PG(i-13:0/i-22:0) + Phosphate; enzyme: Phosphatidylglycerophosphatase and protein-tyrosine phosphatase 1 (PTPMT1)
7. PG(i-13:0/i-22:0) + CDP-DG(a-13:0/i-17:0) => CL(i-13:0/i-22:0/a-13:0/i-17:0) + Cytidine monophosphate; enzyme: Cardiolipin synthase (CRLS1)

## Linked pathways
Glycolysis via Dihydroxyacetone phosphate

## Proteins
Phosphatidate cytidylyltransferase 2 (CDS2, O95674); Cardiolipin synthase (CRLS1, Q9UJA2); CDP-diacylglycerol--glycerol-3-phosphate 3-phosphatidyltransferase, mitochondrial (PGS1, Q32NB8); Glycerol-3-phosphate acyltransferase 1, mitochondrial (GPAM, Q9HCL2); Glycerol-3-phosphate dehydrogenase [NAD(+)], cytoplasmic (GPD1, P21695); Phosphatidylglycerophosphatase and protein-tyrosine phosphatase 1 (PTPMT1, Q8WUK0); 1-acyl-sn-glycerol-3-phosphate acyltransferase epsilon (AGPAT5, Q9NUQ2)

## Metabolites
CDP-DG(a-13:0/i-17:0); CDP-DG(i-13:0/i-22:0); CL(i-13:0/i-22:0/a-13:0/i-17:0); Coenzyme A; Cytidine monophosphate; Cytidine triphosphate; Dihydroxyacetone phosphate; Glycerol 3-phosphate; Hydrogen Ion; Isodocosanoyl-CoA; Isotridecanoyl-CoA; LPA(i-13:0/0:0); NAD; NADH; PA(i-13:0/i-22:0); PG(i-13:0/i-22:0); PGP(i-13:0/i-22:0); Phosphate; Pyrophosphate; Water

## References
PMID 16678169, PMID 21173190, PMID 22409430, PMID 18238778, PMID 16460752, PMID 24549054, PMID 7772607, PMID 14702039, PMID 17974005